One subsystem of GCA_025147325.1 (dienerlab/2026_strain_course), a genome-scale metabolic model of an organism or community that the file does not name: 6 reactions and 3 genes.

reaction | equation | compartment | EC | gene rule | PMID
2-dehydropantoate formaldehyde-lyase (3-methyl-2-oxobutanoate-forming) | 3-Methyl-2-oxobutanoate + Formaldehyde -> 2-Dehydropantoate | cytosol | 2.1.2.11 | CP102262_1_2224 | -
5,10-Methylenetetrahydrofolate:3-methyl-2-oxobutanoate hydroxymethyltransferase | H2O + 5-10-Methylenetetrahydrofolate + 3-Methyl-2-oxobutanoate <-> Tetrahydrofolate + 2-Dehydropantoate | cytosol | 2.1.2.11 | CP102262_1_2224 | -
(R)-Pantoate:beta-alanine ligase (AMP-forming) | ATP + beta-Alanine + Pantoate -> 2 H+ + AMP + PPi + PAN | cytosol | 6.3.2.1 | CP102262_1_1358 | -
ATP:pantothenate 4'-phosphotransferase | ATP + PAN -> H+ + ADP + 4-phosphopantothenate | cytosol | 2.7.1.33 | CP102262_1_1415 | -
ATP:pantothenate 4'-phosphotransferase | ATP + Pantetheine -> H+ + ADP + Phosphopantetheine | cytosol | 2.7.1.33 | CP102262_1_1415 | -
ATP:pantothenate 4'-phosphotransferase | ATP + N-Pantothenoylcysteine -> H+ + ADP + (R)-4'-Phosphopantothenoyl-L-cysteine | cytosol | 2.7.1.33 | CP102262_1_1415 | -

Genes: CP102262_1_2224, CP102262_1_1358, CP102262_1_1415

Subsystem: phosphopantothenate biosynthesis I